# Cardiolipin Biosynthesis CL(i-14:0/15:0/i-20:0/25:0) (PW234991)

Organism: Homo sapiens
Category: Metabolic

## Reactions among these elements
1. Dihydroxyacetone phosphate + NADH => Glycerol 3-phosphate + NAD; enzyme: Glycerol-3-phosphate dehydrogenase [NAD(+)], cytoplasmic (GPD1)
2. Isotetradecanoyl-CoA + Glycerol 3-phosphate => Coenzyme A + LysoPA(i-14:0/0:0); enzyme: Glycerol-3-phosphate acyltransferase (GPAM)

## Proteins
Glycerol-3-phosphate dehydrogenase [NAD(+)], cytoplasmic (GPD1, P21695); 1-Acyl-sn-glycerol-3-phosphate acyltransferase epsilon (AGPAT5, Q9NUQ2); Phosphatidate cytidylyltransferase 2 (CDS2, O95674); CDP-diacylglycerol--glycerol-3-phosphate 3-phosphatidyltransferase, mitochondrial (PGS1, Q32NB8); Phosphatidylglycerophosphatase and protein-tyrosine phosphatase 1 (PTPMT1, Q8WUK0); Cardiolipin synthase (CRLS1, Q9UJA2); Glycerol-3-phosphate acyltransferase

## Genes in the diagram
GPAM

## Metabolites
Coenzyme A; Cytidine monophosphate; Cytidine triphosphate; Dihydroxyacetone phosphate; Glycerol 3-phosphate; Hydrogen Ion; Isotetradecanoyl-CoA; LysoPA(i-14:0/0:0); NAD; NADH; Pentadecanoyl-CoA; PG(16:0/16:0); Phosphate; Pyrophosphate; Water

## Summary
Cardiolipin (CL) is an important component of the inner mitochondrial membrane where it constitutes about 20% of the total lipid composition. It is essential for the optimal function of numerous enzymes that are involved in mitochondrial energy metabolism (Wikipedia). Cardiolipin biosynthesis occurs mainly in the mitochondria, but there also exists an alternative synthesis route for CDP-diacylglycerol that takes place in the endoplasmic reticulum. This second route may supplement this pathway. All membrane-localized enzymes are coloured dark green in the image. First, dihydroxyacetone phosphate (or glycerone phosphate) from glycolysis is used by the cytosolic enzyme glycerol-3-phosphate dehydrogenase [NAD(+)] to synthesize sn-glycerol 3-phosphate. Second, the mitochondrial outer membrane enzyme glycerol-3-phosphate acyltransferase esterifies an acyl-group to the sn-1 position of sn-glycerol 3-phosphate to form 1-acyl-sn-glycerol 3-phosphate (lysophosphatidic acid or LPA). Third, the enzyme 1-acyl-sn-glycerol-3-phosphate acyltransferase converts LPA into phosphatidic acid (PA or 1,2-diacyl-sn-glycerol 3-phosphate) by esterifying an acyl-group to the sn-2 position of the glycerol backbone. PA is then transferred to the inner mitochondrial membrane to continue cardiolipin synthesis. Fourth, magnesium-dependent phosphatidate cytidylyltransferase catalyzes the conversion of PA into CDP-diacylglycerol. Fifth, CDP-diacylglycerol--glycerol-3-phosphate 3-phosphatidyltransferase synthesizes phosphatidylglycerophosphate (PGP). Sixth, phosphatidylglycerophosphatase and protein-tyrosine phosphatase dephosphorylates PGP to form phosphatidylglycerol (PG). Last, cardiolipin synthase catalyzes the synthesis of cardiolipin by transferring a phosphatidyl group from a second CDP-diacylglycerol to PG. It requires a divalent metal cation cofactor.

## References
PMID 16678169, PMID 21173190, PMID 22409430, PMID 16460752